Biosynthesis of secondary metabolites - Anaerotignum sp. MB30-C6 (part 1 of 2)
KEGG pathway anv01110
Organism: Anaerotignum sp. MB30-C6 (Prokaryotes > Bacteria > Clostridia > Anaerotignum)
Projected from a reference pathway through KEGG orthologs, so not all of it need apply to this organism.
Class: Pathway map

## Histidine biosynthesis, PRPP => histidine (module M00026, complete in this genome)
1) 5-Phospho-alpha-D-ribose 1-diphosphate <=> 1-(5-Phospho-D-ribosyl)-ATP. 1-(5-Phospho-D-ribosyl)-ATP + Diphosphate <=> ATP + 5-Phospho-alpha-D-ribose 1-diphosphate (R01071, EC 2.4.2.17). Catalysed by ATP phosphoribosyltransferase: hisG (RBQ60_03855); ATP phosphoribosyltransferase regulatory subunit: RBQ60_03850.
2) 1-(5-Phospho-D-ribosyl)-ATP <=> Phosphoribosyl-AMP. 1-(5-Phospho-D-ribosyl)-ATP + H2O <=> Phosphoribosyl-AMP + Diphosphate (R04035, EC 3.6.1.31). Catalysed by phosphoribosyl-AMP cyclohydrolase / phosphoribosyl-ATP pyrophosphohydrolase: hisIE (RBQ60_03890).
3) Phosphoribosyl-AMP <=> 5-(5-Phospho-D-ribosylaminoformimino)-1-(5-phosphoribosyl)-imidazole-4-carboxamide. Phosphoribosyl-AMP + H2O <=> 5-(5-Phospho-D-ribosylaminoformimino)-1-(5-phosphoribosyl)-imidazole-4-carboxamide (R04037, EC 3.5.4.19). Catalysed by phosphoribosyl-AMP cyclohydrolase / phosphoribosyl-ATP pyrophosphohydrolase: hisIE.
4) 5-(5-Phospho-D-ribosylaminoformimino)-1-(5-phosphoribosyl)-imidazole-4-carboxamide <=> N-(5'-Phospho-D-1'-ribulosylformimino)-5-amino-1-(5''-phospho-D-ribosyl)-4-imidazolecarboxamide (R04640, EC 5.3.1.16). Catalysed by phosphoribosylformimino-5-aminoimidazole carboxamide ribotide isomerase: hisA (RBQ60_03880).
5) N-(5'-Phospho-D-1'-ribulosylformimino)-5-amino-1-(5''-phospho-D-ribosyl)-4-imidazolecarboxamide <=> D-erythro-1-(Imidazol-4-yl)glycerol 3-phosphate. N-(5'-Phospho-D-1'-ribulosylformimino)-5-amino-1-(5''-phospho-D-ribosyl)-4-imidazolecarboxamide + L-Glutamine <=> D-erythro-1-(Imidazol-4-yl)glycerol 3-phosphate + 1-(5'-Phosphoribosyl)-5-amino-4-imidazolecarboxamide + L-Glutamate (R04558, EC 4.3.2.10). Catalysed by imidazole glycerol-phosphate synthase subunit HisF: hisF (RBQ60_03885); imidazole glycerol-phosphate synthase subunit HisH: hisH (RBQ60_03875).
6) D-erythro-1-(Imidazol-4-yl)glycerol 3-phosphate <=> 3-(Imidazol-4-yl)-2-oxopropyl phosphate. D-erythro-1-(Imidazol-4-yl)glycerol 3-phosphate <=> 3-(Imidazol-4-yl)-2-oxopropyl phosphate + H2O (R03457, EC 4.2.1.19). Catalysed by imidazoleglycerol-phosphate dehydratase: hisB (RBQ60_03870).
7) 3-(Imidazol-4-yl)-2-oxopropyl phosphate <=> L-Histidinol phosphate. L-Histidinol phosphate + 2-Oxoglutarate <=> 3-(Imidazol-4-yl)-2-oxopropyl phosphate + L-Glutamate (R03243, EC 2.6.1.9). Catalysed by histidinol-phosphate aminotransferase: hisC (RBQ60_03865).
8) L-Histidinol phosphate <=> L-Histidinol. L-Histidinol phosphate + H2O <=> L-Histidinol + Orthophosphate (R03013, EC 3.1.3.15). Catalysed by histidinol-phosphatase (PHP family): RBQ60_03895.
9) L-Histidinol <=> L-Histidinal. L-Histidinol + NAD+ <=> L-Histidinal + NADH + H+ (R03012, EC 1.1.1.23). Catalysed by histidinol dehydrogenase: hisD (RBQ60_03860).
10) L-Histidinal <=> L-Histidine. L-Histidinal + H2O + NAD+ <=> L-Histidine + NADH + H+ (R01163, EC 1.1.1.23). Catalysed by histidinol dehydrogenase: hisD.

## Threonine biosynthesis, aspartate => homoserine => threonine (module M00018, complete in this genome)
1) L-Aspartate <=> 4-Phospho-L-aspartate. ATP + L-Aspartate <=> ADP + 4-Phospho-L-aspartate (R00480, EC 2.7.2.4). Catalysed by aspartate kinase: RBQ60_02175, RBQ60_10140.
2) 4-Phospho-L-aspartate <=> L-Aspartate 4-semialdehyde. L-Aspartate 4-semialdehyde + Orthophosphate + NADP+ <=> 4-Phospho-L-aspartate + NADPH + H+ (R02291, EC 1.2.1.11). Catalysed by aspartate-semialdehyde dehydrogenase: RBQ60_10770.
3) L-Aspartate 4-semialdehyde <=> L-Homoserine. L-Homoserine + NAD+ <=> L-Aspartate 4-semialdehyde + NADH + H+ (R01773, EC 1.1.1.3). Catalysed by homoserine dehydrogenase: RBQ60_05145. Alternatively: L-Homoserine + NADP+ <=> L-Aspartate 4-semialdehyde + NADPH + H+ (R01775, EC 1.1.1.3). Catalysed by homoserine dehydrogenase: RBQ60_05145.
4) L-Homoserine <=> O-Phospho-L-homoserine. ATP + L-Homoserine <=> ADP + O-Phospho-L-homoserine (R01771, EC 2.7.1.39). Catalysed by homoserine kinase: thrB (RBQ60_02170).
5) O-Phospho-L-homoserine <=> L-Threonine. O-Phospho-L-homoserine + H2O <=> L-Threonine + Orthophosphate (R01466, EC 4.2.3.1). Catalysed by threonine synthase: thrC (RBQ60_12460).

## Leucine biosynthesis, 2-oxoisovalerate => 2-oxoisocaproate (module M00432, complete in this genome)
1) 3-Methyl-2-oxobutanoic acid + Acetyl-CoA <=> alpha-Isopropylmalate. alpha-Isopropylmalate + CoA <=> Acetyl-CoA + 3-Methyl-2-oxobutanoic acid + H2O (R01213, EC 2.3.3.13). Catalysed by 2-isopropylmalate synthase: leuA (RBQ60_05545).
2) alpha-Isopropylmalate <=> (2R,3S)-3-Isopropylmalate. alpha-Isopropylmalate <=> 2-Isopropylmaleate + H2O (R03968, EC 4.2.1.33). Catalysed by 3-isopropylmalate/(R)-2-methylmalate dehydratase large subunit: leuC (RBQ60_05540); 3-isopropylmalate/(R)-2-methylmalate dehydratase small subunit: leuD (RBQ60_05535). Then: (2R,3S)-3-Isopropylmalate <=> 2-Isopropylmaleate + H2O (R04001, EC 4.2.1.33). Catalysed by 3-isopropylmalate/(R)-2-methylmalate dehydratase large subunit: leuC; 3-isopropylmalate/(R)-2-methylmalate dehydratase small subunit: leuD.
3) (2R,3S)-3-Isopropylmalate => 4-Methyl-2-oxopentanoate. (2R,3S)-3-Isopropylmalate + NAD+ <=> (2S)-2-Isopropyl-3-oxosuccinate + NADH + H+ (R04426, EC 1.1.1.85). Catalysed by 3-isopropylmalate dehydrogenase: leuB (RBQ60_05530). Then: 4-Methyl-2-oxopentanoate + CO2 <=> (2S)-2-Isopropyl-3-oxosuccinate (R01652). Non-enzymatic.

## Cysteine biosynthesis, serine => cysteine (module M00021, complete in this genome)
1) L-Serine <=> O-Acetyl-L-serine. L-Serine + Acetyl-CoA <=> O-Acetyl-L-serine + CoA (R00586, EC 2.3.1.30). Catalysed by serine O-acetyltransferase: epsC (RBQ60_11180).
2) O-Acetyl-L-serine + Hydrogen sulfide <=> L-Cysteine. O-Acetyl-L-serine + Hydrogen sulfide <=> L-Cysteine + Acetate (R00897, EC 2.5.1.47). Catalysed by cysteine synthase: cysK (RBQ60_09365), RBQ60_09425, cysK (RBQ60_09445), cysK (RBQ60_13740).

## Valine/isoleucine biosynthesis, pyruvate => valine / 2-oxobutanoate => isoleucine (module M00019, partly present)
1) Pyruvate <=> (S)-2-Acetolactate. (S)-2-Acetolactate + CO2 <=> 2 Pyruvate (R00226, EC 2.2.1.6). Catalysed by acetolactate synthase I/II/III large subunit: ilvB (RBQ60_03815); acetolactate synthase I/III small subunit: ilvN (RBQ60_03810).
2) (S)-2-Acetolactate <=> 3-Hydroxy-3-methyl-2-oxobutanoic acid (R05071, EC 1.1.1.86). Catalysed by ketol-acid reductoisomerase: ilvC (RBQ60_03805).
3) 3-Hydroxy-3-methyl-2-oxobutanoic acid <=> (R)-2,3-Dihydroxy-3-methylbutanoate. (R)-2,3-Dihydroxy-3-methylbutanoate + NADP+ <=> 3-Hydroxy-3-methyl-2-oxobutanoic acid + NADPH + H+ (R04440, EC 1.1.1.86). Catalysed by ketol-acid reductoisomerase: ilvC.
Alternative to steps 2-3: (S)-2-Acetolactate => (R)-2,3-Dihydroxy-3-methylbutanoate. (R)-2,3-Dihydroxy-3-methylbutanoate + NADP+ <=> (S)-2-Acetolactate + NADPH + H+ (R04439, EC 1.1.1.86). Catalysed by ketol-acid reductoisomerase: ilvC.
4) (R)-2,3-Dihydroxy-3-methylbutanoate <=> 3-Methyl-2-oxobutanoic acid. (R)-2,3-Dihydroxy-3-methylbutanoate <=> 3-Methyl-2-oxobutanoic acid + H2O (R04441, EC 4.2.1.9). Catalysed by dihydroxy-acid dehydratase: ilvD (RBQ60_05560).
5) 3-Methyl-2-oxobutanoic acid <=> L-Valine. Reaction R01214. No gene is listed for this step.
6) New starting compound: 2-Oxobutanoate <=> (S)-2-Aceto-2-hydroxybutanoate. Pyruvate + 2-Oxobutanoate <=> (S)-2-Aceto-2-hydroxybutanoate + CO2 (R08648, EC 2.2.1.6). Catalysed by acetolactate synthase I/II/III large subunit: ilvB; acetolactate synthase I/III small subunit: ilvN.
7) (S)-2-Aceto-2-hydroxybutanoate <=> (R)-3-Hydroxy-3-methyl-2-oxopentanoate (R05069, EC 1.1.1.86). Catalysed by ketol-acid reductoisomerase: ilvC.
8) (R)-3-Hydroxy-3-methyl-2-oxopentanoate <=> (R)-2,3-Dihydroxy-3-methylpentanoate. (R)-2,3-Dihydroxy-3-methylpentanoate + NADP+ <=> (R)-3-Hydroxy-3-methyl-2-oxopentanoate + NADPH + H+ (R05068, EC 1.1.1.86). Catalysed by ketol-acid reductoisomerase: ilvC.
9) (R)-2,3-Dihydroxy-3-methylpentanoate <=> (S)-3-Methyl-2-oxopentanoic acid. (R)-2,3-Dihydroxy-3-methylpentanoate <=> (S)-3-Methyl-2-oxopentanoic acid + H2O (R05070, EC 4.2.1.9). Catalysed by dihydroxy-acid dehydratase: ilvD.
10) (S)-3-Methyl-2-oxopentanoic acid <=> L-Isoleucine. Reaction R02199. No gene is listed for this step.

## Riboflavin biosynthesis, plants and bacteria, GTP => riboflavin/FMN/FAD (module M00125, partly present)
1) GTP <=> 2,5-Diamino-6-(5-phospho-D-ribosylamino)pyrimidin-4(3H)-one. GTP + 4 H2O <=> Formate + 2,5-Diamino-6-(5-phospho-D-ribosylamino)pyrimidin-4(3H)-one + 2 Orthophosphate (R00425, EC 3.5.4.25). Catalysed by 3,4-dihydroxy 2-butanone 4-phosphate synthase / GTP cyclohydrolase II: RBQ60_13720.
2) 2,5-Diamino-6-(5-phospho-D-ribosylamino)pyrimidin-4(3H)-one <=> 5-Amino-6-(5'-phosphoribosylamino)uracil. 2,5-Diamino-6-(5-phospho-D-ribosylamino)pyrimidin-4(3H)-one + H2O <=> 5-Amino-6-(5'-phosphoribosylamino)uracil + Ammonia (R03459, EC 3.5.4.26). Catalysed by diaminohydroxyphosphoribosylaminopyrimidine deaminase / 5-amino-6-(5-phosphoribosylamino)uracil reductase: ribD (RBQ60_13710).
3) 5-Amino-6-(5'-phosphoribosylamino)uracil <=> 5-Amino-6-(5'-phospho-D-ribitylamino)uracil. 5-Amino-6-(5'-phospho-D-ribitylamino)uracil + NADP+ <=> 5-Amino-6-(5'-phosphoribosylamino)uracil + NADPH + H+ (R03458, EC 1.1.1.193). Catalysed by diaminohydroxyphosphoribosylaminopyrimidine deaminase / 5-amino-6-(5-phosphoribosylamino)uracil reductase: ribD.
4) 5-Amino-6-(5'-phospho-D-ribitylamino)uracil <=> 5-Amino-6-(1-D-ribitylamino)uracil. Reaction R07280. No gene is listed for this step.
5) New starting compound: D-Ribulose 5-phosphate <=> L-3,4-Dihydroxybutan-2-one 4-phosphate. D-Ribulose 5-phosphate <=> L-3,4-Dihydroxybutan-2-one 4-phosphate + Formate (R07281, EC 4.1.99.12). Catalysed by 3,4-dihydroxy 2-butanone 4-phosphate synthase / GTP cyclohydrolase II: RBQ60_13720.
6) 5-Amino-6-(1-D-ribitylamino)uracil + L-3,4-Dihydroxybutan-2-one 4-phosphate <=> 6,7-Dimethyl-8-(D-ribityl)lumazine. 5-Amino-6-(1-D-ribitylamino)uracil + L-3,4-Dihydroxybutan-2-one 4-phosphate <=> 6,7-Dimethyl-8-(D-ribityl)lumazine + 2 H2O + Orthophosphate (R04457, EC 2.5.1.78). Catalysed by 6,7-dimethyl-8-ribityllumazine synthase: ribE (RBQ60_13725).
7) 6,7-Dimethyl-8-(D-ribityl)lumazine <=> Riboflavin. 2 6,7-Dimethyl-8-(D-ribityl)lumazine <=> Riboflavin + 5-Amino-6-(1-D-ribitylamino)uracil (R00066, EC 2.5.1.9). Catalysed by riboflavin synthase: RBQ60_13715.
8) Riboflavin <=> FMN. ATP + Riboflavin <=> ADP + FMN (R00549, EC 2.7.1.26). Catalysed by riboflavin kinase / FMN adenylyltransferase: RBQ60_02840.
9) FMN <=> FAD. ATP + FMN <=> Diphosphate + FAD (R00161, EC 2.7.7.2). Catalysed by riboflavin kinase / FMN adenylyltransferase: RBQ60_02840.

## Lysine biosynthesis, DAP aminotransferase pathway, aspartate => lysine (module M00527, partly present)
1) L-Aspartate <=> 4-Phospho-L-aspartate. Reaction R00480 (RBQ60_02175, RBQ60_10140), as in step 1 of module M00018.
2) 4-Phospho-L-aspartate <=> L-Aspartate 4-semialdehyde. Reaction R02291 (RBQ60_10770), as in step 2 of module M00018.
3) L-Aspartate 4-semialdehyde <=> (2S,4S)-4-Hydroxy-2,3,4,5-tetrahydrodipicolinate. L-Aspartate 4-semialdehyde + Pyruvate <=> (2S,4S)-4-Hydroxy-2,3,4,5-tetrahydrodipicolinate + H2O (R10147, EC 4.3.3.7). Catalysed by 4-hydroxy-tetrahydrodipicolinate synthase: dapA (RBQ60_10775).
4) (2S,4S)-4-Hydroxy-2,3,4,5-tetrahydrodipicolinate <=> 2,3,4,5-Tetrahydrodipicolinate. 2,3,4,5-Tetrahydrodipicolinate + NAD+ + H2O <=> (2S,4S)-4-Hydroxy-2,3,4,5-tetrahydrodipicolinate + NADH + H+ (R04198, EC 1.17.1.8). Catalysed by 4-hydroxy-tetrahydrodipicolinate reductase: dapB (RBQ60_10780). Alternatively: 2,3,4,5-Tetrahydrodipicolinate + NADP+ + H2O <=> (2S,4S)-4-Hydroxy-2,3,4,5-tetrahydrodipicolinate + NADPH + H+ (R04199, EC 1.17.1.8). Catalysed by 4-hydroxy-tetrahydrodipicolinate reductase: dapB.
5) 2,3,4,5-Tetrahydrodipicolinate <=> LL-2,6-Diaminoheptanedioate. Reaction R07613. No gene is listed for this step.
6) LL-2,6-Diaminoheptanedioate <=> meso-2,6-Diaminoheptanedioate (R02735, EC 5.1.1.7). Catalysed by diaminopimelate epimerase: dapF (RBQ60_02870).
7) meso-2,6-Diaminoheptanedioate <=> L-Lysine. meso-2,6-Diaminoheptanedioate <=> L-Lysine + CO2 (R00451, EC 4.1.1.20). Catalysed by diaminopimelate decarboxylase: RBQ60_05935.

## C5 isoprenoid biosynthesis, non-mevalonate pathway (module M00096, partly present)
1) D-Glyceraldehyde 3-phosphate + Pyruvate <=> 1-Deoxy-D-xylulose 5-phosphate. Pyruvate + D-Glyceraldehyde 3-phosphate <=> 1-Deoxy-D-xylulose 5-phosphate + CO2 (R05636, EC 2.2.1.7). Catalysed by 1-deoxy-D-xylulose-5-phosphate synthase: dxs (RBQ60_09930).
2) 1-Deoxy-D-xylulose 5-phosphate <=> 2-C-Methyl-D-erythritol 4-phosphate. 2-C-Methyl-D-erythritol 4-phosphate + NADP+ <=> 1-Deoxy-D-xylulose 5-phosphate + NADPH + H+ (R05688, EC 1.1.1.267). Catalysed by 1-deoxy-D-xylulose-5-phosphate reductoisomerase: RBQ60_08380.
3) 2-C-Methyl-D-erythritol 4-phosphate <=> 4-(Cytidine 5'-diphospho)-2-C-methyl-D-erythritol. 2-C-Methyl-D-erythritol 4-phosphate + CTP <=> 4-(Cytidine 5'-diphospho)-2-C-methyl-D-erythritol + Diphosphate (R05633, EC 2.7.7.60). Catalysed by 2-C-methyl-D-erythritol 4-phosphate cytidylyltransferase: ispD (RBQ60_10325).
4) 4-(Cytidine 5'-diphospho)-2-C-methyl-D-erythritol <=> 2-Phospho-4-(cytidine 5'-diphospho)-2-C-methyl-D-erythritol. 4-(Cytidine 5'-diphospho)-2-C-methyl-D-erythritol + ATP <=> 2-Phospho-4-(cytidine 5'-diphospho)-2-C-methyl-D-erythritol + ADP (R05634, EC 2.7.1.148). Catalysed by 4-diphosphocytidyl-2-C-methyl-D-erythritol kinase: ispE (RBQ60_13705).
5) 2-Phospho-4-(cytidine 5'-diphospho)-2-C-methyl-D-erythritol <=> 2-C-Methyl-D-erythritol 2,4-cyclodiphosphate. 2-Phospho-4-(cytidine 5'-diphospho)-2-C-methyl-D-erythritol <=> 2-C-Methyl-D-erythritol 2,4-cyclodiphosphate + CMP (R05637, EC 4.6.1.12). Catalysed by 2-C-methyl-D-erythritol 2,4-cyclodiphosphate synthase: ispF (RBQ60_11185).
6) 2-C-Methyl-D-erythritol 2,4-cyclodiphosphate <=> 1-Hydroxy-2-methyl-2-butenyl 4-diphosphate. 2-C-Methyl-D-erythritol 2,4-cyclodiphosphate + 2 Reduced ferredoxin <=> 1-Hydroxy-2-methyl-2-butenyl 4-diphosphate + H2O + 2 Oxidized ferredoxin (R08689, EC 1.17.7.1). Catalysed by (E)-4-hydroxy-3-methylbut-2-enyl-diphosphate synthase: ispG (RBQ60_08370). Alternatively: 1-Hydroxy-2-methyl-2-butenyl 4-diphosphate + H2O + Oxidized flavodoxin <=> 2-C-Methyl-D-erythritol 2,4-cyclodiphosphate + Reduced flavodoxin (R10859, EC 1.17.7.3). Catalysed by (E)-4-hydroxy-3-methylbut-2-enyl-diphosphate synthase: ispG.
7) 1-Hydroxy-2-methyl-2-butenyl 4-diphosphate <=> Isopentenyl diphosphate. Reaction R05884. No gene is listed for this step.
8) Isopentenyl diphosphate <=> Dimethylallyl diphosphate. Reaction R01123. No gene is listed for this step.

## Shikimate pathway, phosphoenolpyruvate + erythrose-4P => chorismate (module M00022, partly present)
1) Phosphoenolpyruvate + D-Erythrose 4-phosphate <=> 2-Dehydro-3-deoxy-D-arabino-heptonate 7-phosphate. Phosphoenolpyruvate + D-Erythrose 4-phosphate + H2O <=> 2-Dehydro-3-deoxy-D-arabino-heptonate 7-phosphate + Orthophosphate (R01826, EC 2.5.1.54). Catalysed by 3-deoxy-7-phosphoheptulonate synthase: aroF (RBQ60_11095).
2) 2-Dehydro-3-deoxy-D-arabino-heptonate 7-phosphate <=> 3-Dehydroquinate. 2-Dehydro-3-deoxy-D-arabino-heptonate 7-phosphate <=> 3-Dehydroquinate + Orthophosphate (R03083, EC 4.2.3.4). Catalysed by 3-dehydroquinate synthase: aroB (RBQ60_11085).
3) 3-Dehydroquinate <=> 3-Dehydroshikimate. 3-Dehydroquinate <=> 3-Dehydroshikimate + H2O (R03084, EC 4.2.1.10). Catalysed by 3-dehydroquinate dehydratase II: aroQ (RBQ60_11065).
4) 3-Dehydroshikimate <=> Shikimate. Reaction R02413. No gene is listed for this step.
5) Shikimate <=> Shikimate 3-phosphate. Reaction R02412. No gene is listed for this step.
6) Shikimate 3-phosphate <=> 5-O-(1-Carboxyvinyl)-3-phosphoshikimate. Phosphoenolpyruvate + Shikimate 3-phosphate <=> Orthophosphate + 5-O-(1-Carboxyvinyl)-3-phosphoshikimate (R03460, EC 2.5.1.19). Catalysed by 3-phosphoshikimate 1-carboxyvinyltransferase: aroA (RBQ60_11080).
7) 5-O-(1-Carboxyvinyl)-3-phosphoshikimate <=> Chorismate. 5-O-(1-Carboxyvinyl)-3-phosphoshikimate <=> Chorismate + Orthophosphate (R01714, EC 4.2.3.5). Catalysed by chorismate synthase: aroC (RBQ60_11075).

## Tryptophan biosynthesis, chorismate => tryptophan (module M00023, partly present)
1) Chorismate <=> Anthranilate. Chorismate + Ammonia <=> Anthranilate + Pyruvate + H2O (R00985, EC 4.1.3.27). Catalysed by anthranilate synthase component I: RBQ60_07800; anthranilate synthase component II: RBQ60_07795. Alternatively: Chorismate + L-Glutamine <=> Anthranilate + Pyruvate + L-Glutamate (R00986, EC 4.1.3.27). Catalysed by anthranilate synthase component I: RBQ60_07800; anthranilate synthase component II: RBQ60_07795.
2) Anthranilate <=> N-(5-Phospho-D-ribosyl)anthranilate. N-(5-Phospho-D-ribosyl)anthranilate + Diphosphate <=> Anthranilate + 5-Phospho-alpha-D-ribose 1-diphosphate (R01073, EC 2.4.2.18). Catalysed by anthranilate phosphoribosyltransferase: trpD (RBQ60_07790).
3) N-(5-Phospho-D-ribosyl)anthranilate <=> 1-(2-Carboxyphenylamino)-1-deoxy-D-ribulose 5-phosphate. Reaction R03509. No gene is listed for this step.
4) 1-(2-Carboxyphenylamino)-1-deoxy-D-ribulose 5-phosphate <=> Indoleglycerol phosphate. 1-(2-Carboxyphenylamino)-1-deoxy-D-ribulose 5-phosphate <=> Indoleglycerol phosphate + CO2 + H2O (R03508, EC 4.1.1.48). Catalysed by indole-3-glycerol phosphate synthase: trpC (RBQ60_07785).
5) Indoleglycerol phosphate <=> L-Tryptophan. L-Serine + Indoleglycerol phosphate <=> L-Tryptophan + D-Glyceraldehyde 3-phosphate + H2O (R02722, EC 4.2.1.20). Catalysed by tryptophan synthase alpha chain: trpA (RBQ60_07770); tryptophan synthase beta chain: trpB (RBQ60_07775); tryptophan synthase beta chain: RBQ60_01265.

## Ornithine-ammonia cycle (module M00978, partly present)
1) Ammonia <=> L-Glutamine. ATP + L-Glutamate + Ammonia <=> ADP + Orthophosphate + L-Glutamine (R00253, EC 6.3.1.2). Catalysed by glutamine synthetase: RBQ60_05445, RBQ60_10420.
2) L-Glutamine <=> Carbamoyl phosphate. 2 ATP + L-Glutamine + HCO3- + H2O <=> 2 ADP + Orthophosphate + L-Glutamate + Carbamoyl phosphate (R00575, EC 6.3.5.5). Catalysed by carbamoyl-phosphate synthase large subunit: carB (RBQ60_00180), carB (RBQ60_03280); carbamoyl-phosphate synthase small subunit: RBQ60_00185.
3) Carbamoyl phosphate <=> L-Citrulline. Carbamoyl phosphate + L-Ornithine <=> Orthophosphate + L-Citrulline (R01398, EC 2.1.3.3). Catalysed by ornithine carbamoyltransferase: argF (RBQ60_00190).
4) L-Citrulline <=> N-(L-Arginino)succinate. ATP + L-Citrulline + L-Aspartate <=> AMP + Diphosphate + N-(L-Arginino)succinate (R01954, EC 6.3.4.5). Catalysed by argininosuccinate synthase: RBQ60_14875.
5) N-(L-Arginino)succinate <=> L-Arginine. N-(L-Arginino)succinate <=> Fumarate + L-Arginine (R01086, EC 4.3.2.1). Catalysed by argininosuccinate lyase: argH (RBQ60_14880).
6) L-Arginine <=> CO2 + Ammonia. Reaction R13308. No gene is listed for this step.

## Phenylalanine biosynthesis, chorismate => phenylpyruvate => phenylalanine (module M00024, partly present)
1) Chorismate <=> Prephenate (R01715, EC 5.4.99.5). Catalysed by chorismate mutase: RBQ60_02165; chorismate mutase / prephenate dehydratase: RBQ60_11070.
2) Prephenate <=> Phenylpyruvate. Prephenate <=> Phenylpyruvate + H2O + CO2 (R01373, EC 4.2.1.51). Catalysed by chorismate mutase / prephenate dehydratase: RBQ60_11070.
3) Phenylpyruvate <=> L-Phenylalanine. L-Phenylalanine + 2-Oxoglutarate <=> Phenylpyruvate + L-Glutamate (R00694, EC 2.6.1.1, 2.6.1.9). Catalysed by aspartate aminotransferase: RBQ60_02975, RBQ60_10700; histidinol-phosphate aminotransferase: hisC; aspartate aminotransferase: RBQ60_11060.

## C10-C20 isoprenoid biosynthesis, bacteria (module M00364, partly present)
1) Dimethylallyl diphosphate + Isopentenyl diphosphate <=> Geranyl diphosphate. Dimethylallyl diphosphate + Isopentenyl diphosphate <=> Diphosphate + Geranyl diphosphate (R01658, EC 2.5.1.1). Catalysed by geranylgeranyl diphosphate synthase, type II: RBQ60_09940.
2) Geranyl diphosphate + Isopentenyl diphosphate <=> trans,trans-Farnesyl diphosphate. Geranyl diphosphate + Isopentenyl diphosphate <=> Diphosphate + trans,trans-Farnesyl diphosphate (R02003, EC 2.5.1.10). Catalysed by geranylgeranyl diphosphate synthase, type II: RBQ60_09940.
3) trans,trans-Farnesyl diphosphate + Isopentenyl diphosphate <=> Geranylgeranyl diphosphate. trans,trans-Farnesyl diphosphate + Isopentenyl diphosphate <=> Diphosphate + Geranylgeranyl diphosphate (R02061, EC 2.5.1.29). Catalysed by geranylgeranyl diphosphate synthase, type II: RBQ60_09940.

## Pantothenate biosynthesis, valine/L-aspartate => pantothenate (module M00119, partly present)
1) L-Valine <=> 3-Methyl-2-oxobutanoic acid. Reaction R01214. No gene is listed for this step.
2) 3-Methyl-2-oxobutanoic acid <=> 2-Dehydropantoate. 5,10-Methylenetetrahydrofolate + 3-Methyl-2-oxobutanoic acid + H2O <=> Tetrahydrofolate + 2-Dehydropantoate (R01226, EC 2.1.2.11). Catalysed by 3-methyl-2-oxobutanoate hydroxymethyltransferase: panB (RBQ60_05245), panB (RBQ60_05465).
3) 2-Dehydropantoate <=> (R)-Pantoate. (R)-Pantoate + NADP+ <=> 2-Dehydropantoate + NADPH + H+ (R02472, EC 1.1.1.169). Catalysed by 2-dehydropantoate 2-reductase: RBQ60_02685, RBQ60_05250.
4) New starting compound: L-Aspartate <=> beta-Alanine. Reaction R00489. No gene is listed for this step.
5) (R)-Pantoate + beta-Alanine <=> Pantothenate. ATP + (R)-Pantoate + beta-Alanine <=> AMP + Diphosphate + Pantothenate (R02473, EC 6.3.2.1). Catalysed by pantoate--beta-alanine ligase: panC (RBQ60_05470).

## Trehalose biosynthesis, D-glucose-1P => trehalose (module M00565, partly present)
1) D-Glucose 1-phosphate <=> ADP-glucose. ATP + D-Glucose 1-phosphate <=> Diphosphate + ADP-glucose (R00948, EC 2.7.7.27). Catalysed by glucose-1-phosphate adenylyltransferase: RBQ60_01720, glgD (RBQ60_01725).
2) ADP-glucose <=> Amylose. ADP-glucose + Amylose <=> ADP + Amylose (R02421, EC 2.4.1.21). Catalysed by starch synthase: glgA (RBQ60_13295).
3) Amylose <=> Starch (R02110, EC 2.4.1.18). Catalysed by 1,4-alpha-glucan branching enzyme: glgB (RBQ60_01365).
4) Starch <=> Maltodextrin. Reaction R11261. No gene is listed for this step.
5) Maltodextrin <=> 1-alpha-D-[(1->4)-alpha-D-Glucosyl](n-1)-alpha-D-glucopyranoside. Reaction R01824. No gene is listed for this step.
6) 1-alpha-D-[(1->4)-alpha-D-Glucosyl](n-1)-alpha-D-glucopyranoside <=> alpha,alpha-Trehalose. Reaction R11256. No gene is listed for this step.

## Further reactions
L-Glutamate <=> L-Glutamyl-tRNA(Glu). tRNA(Glu) + L-Glutamate + ATP <=> L-Glutamyl-tRNA(Glu) + Diphosphate + AMP (R05578, EC 6.1.1.17). Catalysed by glutamyl-tRNA synthetase: gltX (RBQ60_00840).
2-Phosphoglycolate <=> Glycolate. 2-Phosphoglycolate + H2O <=> Glycolate + Orthophosphate (R01334, EC 3.1.3.18). Catalysed by phosphoglycolate phosphatase: RBQ60_14895.
Glyoxylate + L-Glutamate <=> 2-Oxoglutarate + Glycine. Glycine + 2-Oxoglutarate <=> Glyoxylate + L-Glutamate (R00372, EC 2.6.1.-). Catalysed by 2-aminoadipate transaminase: RBQ60_14905, RBQ60_14910.
Glycine <=> L-Serine. 5,10-Methylenetetrahydrofolate + Glycine + H2O <=> Tetrahydrofolate + L-Serine (R00945, EC 2.1.2.1). Catalysed by glycine hydroxymethyltransferase: glyA (RBQ60_05110).
Glycine <=> Ammonia. Glycine + Tetrahydrofolate + NAD+ <=> 5,10-Methylenetetrahydrofolate + Ammonia + CO2 + NADH + H+ (R01221, EC 1.4.1.27). Catalysed by dihydrolipoyl dehydrogenase: lpdA (RBQ60_03375), lpdA (RBQ60_05190), lpdA (RBQ60_07760).
Anthraniloyl-CoA <=> 2-Methylquinolin-4-ol. Anthraniloyl-CoA + 2 Malonyl-CoA <=> 2-Methylquinolin-4-ol + 3 CO2 + 3 CoA (R12049, EC 2.3.1.-). Catalysed by acyl carrier protein: acpP (RBQ60_03195), RBQ60_09280, RBQ60_11730.
Indoleglycerol phosphate <=> Indole. Indoleglycerol phosphate <=> Indole + D-Glyceraldehyde 3-phosphate (R02340, EC 4.2.1.20). Catalysed by tryptophan synthase alpha chain: trpA; tryptophan synthase beta chain: trpB; tryptophan synthase beta chain: RBQ60_01265.
L-Methionine <=> S-Adenosyl-L-methionine. Orthophosphate + Diphosphate + S-Adenosyl-L-methionine <=> ATP + L-Methionine + H2O (R00177, EC 2.5.1.6). Catalysed by S-adenosylmethionine synthetase: metK (RBQ60_06380), metK (RBQ60_13560).
Acetyl-CoA + Oxaloacetate <=> Citrate. Citrate + CoA <=> Acetyl-CoA + H2O + Oxaloacetate (R00351, EC 2.3.3.3). Catalysed by citrate (Re)-synthase: RBQ60_05310.
Citrate <=> cis-Aconitate. Citrate <=> cis-Aconitate + H2O (R01325, EC 4.2.1.3). Catalysed by aconitate hydratase: RBQ60_05305.
cis-Aconitate <=> Isocitrate. Isocitrate <=> cis-Aconitate + H2O (R01900, EC 4.2.1.3). Catalysed by aconitate hydratase: RBQ60_05305.
D-Glucose 1-phosphate <=> dTDP-glucose. dTTP + D-Glucose 1-phosphate <=> Diphosphate + dTDP-glucose (R02328, EC 2.7.7.24). Catalysed by glucose-1-phosphate thymidylyltransferase: RBQ60_01185.
